Path2Models BMID000000140300: Fatty acid degradation
Organism: Streptococcus pneumoniae (strain 670-6B)
3 reactions and 5 genes.
The model assigns no subsystems; reactions are grouped by the KEGG pathway of their KEGG reaction, so a group may be only a fragment of its pathway. Arrows are two-way because the pipeline did not curate directions.

1. (S)-Hydroxydecanoyl-CoA hydro-lyase (MNXR1868_i), EC 4.2.1.17, 4.2.1.74
   H2O + trans-dec-2-enoyl-CoA <=> (S)-3-hydroxydecanoyl-CoA  (intracellular)
   Genes: MetaCyc_GHX7_489_MONOMER
   KEGG R04744

2. (S)-3-Hydroxybutanoyl-CoA hydro-lyase (MNXR1863_i), EC 4.2.1.-, 4.2.1.116, 4.2.1.17, 4.2.1.55
   H2O + crotonoyl-CoA(4-) <=> (S)-3-hydroxybutanoyl-CoA(4-)  (intracellular)
   Genes: MetaCyc_GHX7_489_MONOMER
   KEGG R03026

3. primary_alcohol:NAD+ oxidoreductase (MNXR5765_i), EC 1.1.1.1, 1.1.1.71
   H(+) + NADH(2-) + aldehyde <=> NAD(+) + a primary alcohol  (intracellular)
   Genes: MetaCyc_GHX7_1924_MONOMER or MetaCyc_GHX7_2224_MONOMER or MetaCyc_GHX7_359_MONOMER or MetaCyc_GHX7_2135_MONOMER
   KEGG R00623, R07326

Genes: MetaCyc_GHX7_489_MONOMER, MetaCyc_GHX7_1924_MONOMER, MetaCyc_GHX7_2224_MONOMER, MetaCyc_GHX7_359_MONOMER, MetaCyc_GHX7_2135_MONOMER